A KEGG organism pathway
Organism: Peribacillus muralis (Prokaryotes > Bacteria > Bacilli > Peribacillus) (part 5 of 9)
Projected from a reference pathway through KEGG orthologs, so not all of it need apply to this organism.

Reaction sequence 65 (genes listed for only part of it):
7) 3-Ketopimeloyl-[acp] methyl ester <=> 3-Hydroxypimeloyl-[acp] methyl ester. 3-Ketopimeloyl-[acp] methyl ester + NADPH + H+ <=> 3-Hydroxypimeloyl-[acp] methyl ester + NADP+ (R10120, EC 1.1.1.100). Catalysed by 3-oxoacyl-[acyl-carrier protein] reductase: ABE28_006990, ABE28_007790, fabG, ABE28_008455, ABE28_010790.
8) 3-Hydroxypimeloyl-[acp] methyl ester <=> Enoylpimeloyl-[acp] methyl ester. 3-Hydroxypimeloyl-[acp] methyl ester <=> Enoylpimeloyl-[acp] methyl ester + H2O (R10121, EC 4.2.1.59). Catalysed by 3-hydroxyacyl-[acyl-carrier-protein] dehydratase: ABE28_022710.
9) Enoylpimeloyl-[acp] methyl ester <=> Pimeloyl-[acyl-carrier protein] methyl ester. Enoylpimeloyl-[acp] methyl ester + NADPH + H+ <=> Pimeloyl-[acyl-carrier protein] methyl ester + NADP+ (R10122, EC 1.3.1.10). Catalysed by enoyl-[acyl-carrier protein] reductase I: ABE28_006220.
10) Pimeloyl-[acyl-carrier protein] methyl ester <=> Pimeloyl-[acyl-carrier protein]. Reaction R09725. No gene is listed for this step.

Reaction sequence 66 (genes listed for only part of it):
1) Sulfur-carrier protein <=> Adenylyl-[sulfur-carrier protein]. Sulfur-carrier protein + ATP <=> Adenylyl-[sulfur-carrier protein] + Diphosphate (R07459, EC 2.7.7.73). Catalysed by sulfur carrier protein ThiS adenylyltransferase: ABE28_010685.
2) Adenylyl-[sulfur-carrier protein] <=> Thiocarboxy-[sulfur-carrier protein]. [Enzyme]-S-sulfanylcysteine + Adenylyl-[sulfur-carrier protein] + Reduced acceptor <=> AMP + Thiocarboxy-[sulfur-carrier protein] + [Enzyme]-cysteine + Acceptor (R07461, EC 2.8.1.4). Catalysed by tRNA uracil 4-sulfurtransferase: ABE28_017225.
3) New starting compound: Glycine <=> Iminoglycine. Glycine + Oxygen <=> Iminoglycine + Hydrogen peroxide (R07463, EC 1.4.3.19). Catalysed by glycine oxidase: ABE28_010670.
4) 1-Deoxy-D-xylulose 5-phosphate + Iminoglycine + Thiocarboxy-[sulfur-carrier protein] <=> 2-[(2R,5Z)-2-Carboxy-4-methylthiazol-5(2H)-ylidene]ethyl phosphate. 1-Deoxy-D-xylulose 5-phosphate + Iminoglycine + Thiocarboxy-[sulfur-carrier protein] <=> 2-[(2R,5Z)-2-Carboxy-4-methylthiazol-5(2H)-ylidene]ethyl phosphate + Sulfur-carrier protein + 2 H2O (R10247, EC 2.8.1.10). Catalysed by thiazole synthase: ABE28_010680.
5) 2-[(2R,5Z)-2-Carboxy-4-methylthiazol-5(2H)-ylidene]ethyl phosphate <=> 2-(2-Carboxy-4-methylthiazol-5-yl)ethyl phosphate (R09977, EC 5.3.99.10). Catalysed by thiazole tautomerase (transcriptional regulator TenI): ABE28_010665.
6) New starting compound: Aminoimidazole ribotide <=> 4-Amino-2-methyl-5-(phosphooxymethyl)pyrimidine. Aminoimidazole ribotide + S-Adenosyl-L-methionine <=> 4-Amino-2-methyl-5-(phosphooxymethyl)pyrimidine + 5'-Deoxyadenosine + L-Methionine + Formate + CO (R03472, EC 4.1.99.17). Catalysed by phosphomethylpyrimidine synthase: ABE28_003810.
7) 4-Amino-2-methyl-5-(phosphooxymethyl)pyrimidine <=> 4-Amino-5-hydroxymethyl-2-methylpyrimidine diphosphate. Reaction R04509 (ABE28_006610), as in step 3 of reaction sequence 49.
8) 4-Amino-5-hydroxymethyl-2-methylpyrimidine diphosphate + 2-(2-Carboxy-4-methylthiazol-5-yl)ethyl phosphate <=> Thiamin monophosphate. 4-Amino-5-hydroxymethyl-2-methylpyrimidine diphosphate + 2-(2-Carboxy-4-methylthiazol-5-yl)ethyl phosphate <=> Thiamin monophosphate + Diphosphate + CO2 (R10712, EC 2.5.1.3). Catalysed by thiamine-phosphate pyrophosphorylase: ABE28_006600.
9) Thiamin monophosphate <=> Thiamin diphosphate. Reaction R00617. No gene is listed for this step.

Reaction sequence 67 (genes listed for only part of it):
1) L-Leucine <=> 4-Methyl-2-oxopentanoate. L-Leucine + 2-Oxoglutarate <=> 4-Methyl-2-oxopentanoate + L-Glutamate (R01090, EC 2.6.1.42). Catalysed by branched-chain amino acid aminotransferase: ABE28_012185.
2) 4-Methyl-2-oxopentanoate + Enzyme N6-(lipoyl)lysine => [Dihydrolipoyllysine-residue (2-methylpropanoyl)transferase] S-(3-methylbutanoyl)dihydrolipoyllysine. 4-Methyl-2-oxopentanoate + Thiamin diphosphate <=> 3-Methyl-1-hydroxybutyl-ThPP + CO2 (R07601, EC 1.2.4.4). Catalysed by 2-oxoisovalerate dehydrogenase E1 component subunit alpha: ABE28_005375, ABE28_010430, ABE28_014865; 2-oxoisovalerate dehydrogenase E1 component subunit beta: ABE28_005380, ABE28_010435, ABE28_014860. Then: 3-Methyl-1-hydroxybutyl-ThPP + Enzyme N6-(lipoyl)lysine <=> [Dihydrolipoyllysine-residue (2-methylpropanoyl)transferase] S-(3-methylbutanoyl)dihydrolipoyllysine + Thiamin diphosphate (R07602, EC 1.2.4.4). Catalysed by 2-oxoisovalerate dehydrogenase E1 component subunit alpha: ABE28_005375, ABE28_010430, ABE28_014865; 2-oxoisovalerate dehydrogenase E1 component subunit beta: ABE28_005380, ABE28_010435, ABE28_014860.
3) [Dihydrolipoyllysine-residue (2-methylpropanoyl)transferase] S-(3-methylbutanoyl)dihydrolipoyllysine <=> 3-Methylbutanoyl-CoA + Enzyme N6-(dihydrolipoyl)lysine. 3-Methylbutanoyl-CoA + Enzyme N6-(dihydrolipoyl)lysine <=> CoA + [Dihydrolipoyllysine-residue (2-methylpropanoyl)transferase] S-(3-methylbutanoyl)dihydrolipoyllysine (R04097, EC 2.3.1.168). Catalysed by 2-oxoisovalerate dehydrogenase E2 component (dihydrolipoyl transacylase): ABE28_005385, ABE28_014855.
4) Enzyme N6-(dihydrolipoyl)lysine <=> Enzyme N6-(lipoyl)lysine. Reaction R07618 (ABE28_005390, ABE28_007160, ABE28_014870), as in step 6 of reaction sequence 3.
5) From the product of step 3: 3-Methylbutanoyl-CoA <=> 3-Methylcrotonyl-CoA. 3-Methylbutanoyl-CoA + FAD <=> 3-Methylcrotonyl-CoA + FADH2 (R04095, EC 1.3.8.7). Catalysed by acyl-CoA dehydrogenase: ABE28_003570, ABE28_006825, ABE28_010785.
6) 3-Methylcrotonyl-CoA <=> 3-Methylglutaconyl-CoA. Reaction R04138. No gene is listed for this step.
7) 3-Methylglutaconyl-CoA <=> (S)-3-Hydroxy-3-methylglutaryl-CoA. Reaction R02085. No gene is listed for this step.
8) (S)-3-Hydroxy-3-methylglutaryl-CoA <=> Acetoacetate. (S)-3-Hydroxy-3-methylglutaryl-CoA <=> Acetyl-CoA + Acetoacetate (R01360, EC 4.1.3.4). Catalysed by hydroxymethylglutaryl-CoA lyase: ABE28_010995.

Reaction sequence 68 (genes listed for only part of it):
1) Phenylacetic acid <=> Phenylacetyl-CoA. ATP + Phenylacetic acid + CoA <=> AMP + Diphosphate + Phenylacetyl-CoA (R02539, EC 6.2.1.30). Catalysed by phenylacetate-CoA ligase: ABE28_005090.
2) Phenylacetyl-CoA <=> 2-(1,2-Epoxy-1,2-dihydrophenyl)acetyl-CoA. Phenylacetyl-CoA + Oxygen + NADPH + H+ <=> 2-(1,2-Epoxy-1,2-dihydrophenyl)acetyl-CoA + H2O + NADP+ (R09838, EC 1.14.13.149). Catalysed by ring-1,2-phenylacetyl-CoA epoxidase subunit PaaA: ABE28_005095; ring-1,2-phenylacetyl-CoA epoxidase subunit PaaB: ABE28_005100; ring-1,2-phenylacetyl-CoA epoxidase subunit PaaC: ABE28_005105; ring-1,2-phenylacetyl-CoA epoxidase subunit PaaD: ABE28_005110.
3) 2-(1,2-Epoxy-1,2-dihydrophenyl)acetyl-CoA <=> 2-Oxepin-2(3H)-ylideneacetyl-CoA (R09837, EC 5.3.3.18). Catalysed by 2-(1,2-epoxy-1,2-dihydrophenyl)acetyl-CoA isomerase: ABE28_005125, ABE28_006875.
4) 2-Oxepin-2(3H)-ylideneacetyl-CoA <=> 3-Oxo-5,6-dehydrosuberyl-CoA semialdehyde. Reaction R09836. No gene is listed for this step.
5) 3-Oxo-5,6-dehydrosuberyl-CoA semialdehyde <=> 3-Oxo-5,6-dehydrosuberyl-CoA. Reaction R09820. No gene is listed for this step.
6) 3-Oxo-5,6-dehydrosuberyl-CoA <=> 5-Carboxy-2-pentenoyl-CoA. 3-Oxo-5,6-dehydrosuberyl-CoA + CoA <=> 5-Carboxy-2-pentenoyl-CoA + Acetyl-CoA (R09839, EC 2.3.1.223). Catalysed by 2-(1,2-epoxy-1,2-dihydrophenyl)acetyl-CoA isomerase: ABE28_005125, ABE28_006875.
7) 5-Carboxy-2-pentenoyl-CoA <=> (3S)-3-Hydroxyadipyl-CoA. 5-Carboxy-2-pentenoyl-CoA + H2O <=> (3S)-3-Hydroxyadipyl-CoA (R06942, EC 4.2.1.17). Catalysed by enoyl-CoA hydratase: ABE28_005120.
8) (3S)-3-Hydroxyadipyl-CoA <=> 3-Oxoadipyl-CoA. (3S)-3-Hydroxyadipyl-CoA + NAD+ <=> 3-Oxoadipyl-CoA + NADH + H+ (R06941, EC 1.1.1.157, 1.1.1.35). Catalysed by 3-hydroxyacyl-CoA dehydrogenase: ABE28_002795; 3-hydroxybutyryl-CoA dehydrogenase: ABE28_005135, ABE28_006845, ABE28_018520, ABE28_023015.
9) 3-Oxoadipyl-CoA <=> Succinyl-CoA. Succinyl-CoA + Acetyl-CoA <=> CoA + 3-Oxoadipyl-CoA (R00829, EC 2.3.1.16). Catalysed by acetyl-CoA acyltransferase: ABE28_003575, ABE28_021810.

Reaction sequence 69:
1) L-Glutamine <=> Carbamoyl phosphate. 2 ATP + L-Glutamine + HCO3- + H2O <=> 2 ADP + Orthophosphate + L-Glutamate + Carbamoyl phosphate (R00575, EC 6.3.5.5). Catalysed by carbamoyl-phosphate synthase large subunit: ABE28_006045, ABE28_007630; carbamoyl-phosphate synthase small subunit: ABE28_006040, ABE28_007625.
2) Carbamoyl phosphate <=> N-Carbamoyl-L-aspartate. Carbamoyl phosphate + L-Aspartate <=> Orthophosphate + N-Carbamoyl-L-aspartate (R01397, EC 2.1.3.2). Catalysed by aspartate carbamoyltransferase catalytic subunit: ABE28_007615.
3) N-Carbamoyl-L-aspartate <=> (S)-Dihydroorotate. (S)-Dihydroorotate + H2O <=> N-Carbamoyl-L-aspartate (R01993, EC 3.5.2.3). Catalysed by dihydroorotase: ABE28_007620, ABE28_010875.
4) (S)-Dihydroorotate <=> Orotate. (S)-Dihydroorotate + NAD+ <=> Orotate + H+ + NADH (R01869, EC 1.3.1.14). Catalysed by dihydroorotate dehydrogenase electron transfer subunit: ABE28_007635; dihydroorotate dehydrogenase (NAD+) catalytic subunit: ABE28_007640.
5) Orotate + 5-Phospho-alpha-D-ribose 1-diphosphate <=> Orotidine 5'-phosphate. Orotidine 5'-phosphate + Diphosphate <=> Orotate + 5-Phospho-alpha-D-ribose 1-diphosphate (R01870, EC 2.4.2.10). Catalysed by orotate phosphoribosyltransferase: ABE28_007650.
6) Orotidine 5'-phosphate <=> UMP. Orotidine 5'-phosphate <=> UMP + CO2 (R00965, EC 4.1.1.23). Catalysed by orotidine-5'-phosphate decarboxylase: ABE28_007645.

Reaction sequence 70 (genes listed for only part of it):
1) L-Tryptophan <=> L-Formylkynurenine. L-Tryptophan + Oxygen <=> L-Formylkynurenine (R00678, EC 1.13.11.11). Catalysed by tryptophan 2,3-dioxygenase: ABE28_018270.
2) L-Formylkynurenine <=> L-Kynurenine. L-Formylkynurenine + H2O <=> Formate + L-Kynurenine (R01959, EC 3.5.1.9). Catalysed by arylformamidase: ABE28_018275.
3) L-Kynurenine <=> 3-Hydroxy-L-kynurenine. Reaction R01960. No gene is listed for this step.
4) 3-Hydroxy-L-kynurenine <=> 3-Hydroxyanthranilate. 3-Hydroxy-L-kynurenine + H2O <=> 3-Hydroxyanthranilate + L-Alanine (R02668, EC 3.7.1.3). Catalysed by kynureninase: ABE28_018260.
5) 3-Hydroxyanthranilate <=> 2-Amino-3-carboxymuconate semialdehyde. Reaction R02665. No gene is listed for this step.
6) 2-Amino-3-carboxymuconate semialdehyde <=> Quinolinate. Quinolinate + H2O <=> 2-Amino-3-carboxymuconate semialdehyde (R04293). Non-enzymatic.
7) Quinolinate <=> Nicotinate D-ribonucleotide. Reaction R03348 (ABE28_016275), as in step 3 of reaction sequence 32.
8) Nicotinate D-ribonucleotide <=> Deamino-NAD+. Reaction R03005 (ABE28_006505, ABE28_015600), as in step 4 of reaction sequence 32.
9) Deamino-NAD+ <=> NAD+. Reaction R00189 (ABE28_011025), as in step 5 of reaction sequence 32.

Reaction sequence 71 (genes listed for only part of it):
1) UDP <=> dUDP. Reaction R02018 (ABE28_005220, ABE28_015055, ABE28_005215, ABE28_009425, ABE28_012170), as in step 7 of reaction sequence 17.
2) dUDP <=> dUTP. Reaction R02331 (ABE28_014265), as in step 8 of reaction sequence 17.
3) dUTP <=> dUMP. Reaction R02100. No gene is listed for this step.
4) dUMP <=> dTMP. dUMP + 5,10-Methylenetetrahydrofolate <=> Dihydrofolate + dTMP (R02101, EC 2.1.1.45). Catalysed by thymidylate synthase: ABE28_013370.
5) dTMP <=> dTDP. ATP + dTMP <=> ADP + dTDP (R02094, EC 2.7.4.9). Catalysed by dTMP kinase: ABE28_000115.
6) dTDP <=> dTTP. ATP + dTDP <=> ADP + dTTP (R02093, EC 2.7.4.6). Catalysed by nucleoside-diphosphate kinase: ABE28_014265.

Reaction sequence 72 (genes listed for only part of it):
1) D-Glucuronate <=> D-Fructuronate (R01482, EC 5.3.1.12). Catalysed by glucuronate isomerase: ABE28_003910.
2) D-Fructuronate <=> D-Mannonate. Reaction R02454. No gene is listed for this step.
3) D-Mannonate <=> 2-Dehydro-3-deoxy-D-gluconate. D-Mannonate <=> 2-Dehydro-3-deoxy-D-gluconate + H2O (R05606, EC 4.2.1.8). Catalysed by mannonate dehydratase: ABE28_012500.
4) 2-Dehydro-3-deoxy-D-gluconate <=> 2-Dehydro-3-deoxy-6-phospho-D-gluconate. Reaction R01541 (ABE28_010890, ABE28_012520), as in step 4 of reaction sequence 36.
5) 2-Dehydro-3-deoxy-6-phospho-D-gluconate <=> Pyruvate + D-Glyceraldehyde 3-phosphate. Reaction R05605 (ABE28_012505), as in step 5 of reaction sequence 36.

Reaction sequence 73 (genes listed for only part of it):
1) 3,4-Dihydroxyphenylacetate <=> 2-Hydroxy-5-carboxymethylmuconate semialdehyde. Reaction R03303. No gene is listed for this step.
2) 2-Hydroxy-5-carboxymethylmuconate semialdehyde <=> 5-Carboxymethyl-2-hydroxymuconate. 2-Hydroxy-5-carboxymethylmuconate semialdehyde + NAD+ + H2O <=> 5-Carboxymethyl-2-hydroxymuconate + NADH + H+ (R04418, EC 1.2.1.60). Catalysed by 5-carboxymethyl-2-hydroxymuconic-semialdehyde dehydrogenase: ABE28_014095.
3) 5-Carboxymethyl-2-hydroxymuconate <=> 5-Carboxy-2-oxohept-3-enedioate (R04379, EC 5.3.3.10). Catalysed by 5-carboxymethyl-2-hydroxymuconate isomerase: ABE28_014080.
4) 5-Carboxy-2-oxohept-3-enedioate <=> 2-Hydroxyhepta-2,4-dienedioate. 5-Carboxy-2-oxohept-3-enedioate <=> 2-Hydroxyhepta-2,4-dienedioate + CO2 (R04380, EC 4.1.1.68). Catalysed by 5-oxopent-3-ene-1,2,5-tricarboxylate decarboxylase / 2-hydroxyhepta-2,4-diene-1,7-dioate isomerase: ABE28_014070, ABE28_014075.
5) 2-Hydroxyhepta-2,4-dienedioate <=> 2-Oxohept-3-enedioate. 2-Oxohept-3-enedioate <=> 2-Hydroxyhepta-2,4-dienedioate (R04134, EC 5.3.3.-). Catalysed by 5-oxopent-3-ene-1,2,5-tricarboxylate decarboxylase / 2-hydroxyhepta-2,4-diene-1,7-dioate isomerase: ABE28_014070, ABE28_014075.

Reaction sequence 74 (genes listed for only part of it):
1) Xanthine <=> Urate. Reaction R02103 or R02107. No gene is listed for this step.
2) Urate <=> 5-Hydroxyisourate. Urate + Oxygen + H2O <=> 5-Hydroxyisourate + Hydrogen peroxide (R02106, EC 1.7.3.3). Catalysed by urate oxidase / 2-oxo-4-hydroxy-4-carboxy-5-ureidoimidazoline decarboxylase: ABE28_003430.
3) 5-Hydroxyisourate <=> 5-Hydroxy-2-oxo-4-ureido-2,5-dihydro-1H-imidazole-5-carboxylate. 5-Hydroxyisourate + H2O <=> 5-Hydroxy-2-oxo-4-ureido-2,5-dihydro-1H-imidazole-5-carboxylate (R06601, EC 3.5.2.17). Catalysed by 5-hydroxyisourate hydrolase: ABE28_003435, ABE28_004320.
4) 5-Hydroxy-2-oxo-4-ureido-2,5-dihydro-1H-imidazole-5-carboxylate <=> (S)-Allantoin. 5-Hydroxy-2-oxo-4-ureido-2,5-dihydro-1H-imidazole-5-carboxylate <=> (S)-Allantoin + CO2 (R06604, EC 4.1.1.97). Catalysed by 2-oxo-4-hydroxy-4-carboxy-5-ureidoimidazoline decarboxylase: ABE28_003425; urate oxidase / 2-oxo-4-hydroxy-4-carboxy-5-ureidoimidazoline decarboxylase: ABE28_003430.
5) (S)-Allantoin <=> Allantoate. (S)-Allantoin + H2O <=> Allantoate (R02425, EC 3.5.2.5). Catalysed by allantoinase: ABE28_005000, ABE28_005045.
6) Allantoate <=> Urea. Reaction R02422. No gene is listed for this step.

Reaction sequence 75 (genes listed for only part of it):
1) AMP <=> IMP. Reaction R00181. No gene is listed for this step.
2) IMP <=> Inosine. IMP + H2O <=> Inosine + Orthophosphate (R01126, EC 3.1.3.5). Catalysed by 5'-nucleotidase: ABE28_021705; 2',3'-cyclic-nucleotide 2'-phosphodiesterase / 3'-nucleotidase / 5'-nucleotidase: ABE28_021220.
3) From the substrate of step 1: AMP <=> Adenosine. AMP + H2O <=> Adenosine + Orthophosphate (R00183, EC 3.1.3.5). Catalysed by 5'-nucleotidase: ABE28_021705; 2',3'-cyclic-nucleotide 2'-phosphodiesterase / 3'-nucleotidase / 5'-nucleotidase: ABE28_021220.
4) Adenosine <=> Inosine. Adenosine + H2O <=> Inosine + Ammonia (R01560, EC 3.5.4.4). Catalysed by purine-nucleoside/S-methyl-5'-thioadenosine phosphorylase / adenosine deaminase: ABE28_007560.
5) Inosine <=> Hypoxanthine. Inosine + Orthophosphate <=> Hypoxanthine + alpha-D-Ribose 1-phosphate (R01863, EC 2.4.2.1). Catalysed by purine-nucleoside phosphorylase: ABE28_014625; purine-nucleoside phosphorylase: ABE28_013185; purine-nucleoside/S-methyl-5'-thioadenosine phosphorylase / adenosine deaminase: ABE28_007560.
6) Hypoxanthine <=> Xanthine. Reaction R01768 or R01769. No gene is listed for this step.
7) Xanthine <=> Urate. Reaction R02103 or R02107. No gene is listed for this step.

Reaction sequence 76 (genes listed for only part of it):
1) trans,trans-Farnesyl diphosphate <=> Presqualene diphosphate. 2 trans,trans-Farnesyl diphosphate <=> Diphosphate + Presqualene diphosphate (R00702, EC 2.5.1.21, 2.5.1.96). Catalysed by farnesyl-diphosphate farnesyltransferase: ABE28_014765; 4,4'-diapophytoene synthase: ABE28_002615.
2) Presqualene diphosphate <=> 4,4'-Diapophytoene. Presqualene diphosphate <=> 4,4'-Diapophytoene + Diphosphate (R09793, EC 2.5.1.96). Catalysed by 4,4'-diapophytoene synthase: ABE28_002615.
3) 4,4'-Diapophytoene <=> 4,4'-Diaponeurosporene. Reaction R07653. No gene is listed for this step.
4) 4,4'-Diaponeurosporene <=> 4,4'-Diaponeurosporen-4-al. 4,4'-Diaponeurosporene + 2 Reduced acceptor + 2 Oxygen <=> 4,4'-Diaponeurosporen-4-al + 2 Acceptor + 3 H2O (R09727, EC 1.14.99.44). Catalysed by diapolycopene oxygenase: ABE28_002620, ABE28_013810.
5) 4,4'-Diaponeurosporen-4-al <=> 4,4'-Diaponeurosporenic acid. 4,4'-Diaponeurosporen-4-al + Reduced acceptor + Oxygen <=> 4,4'-Diaponeurosporenic acid + Acceptor + H2O (R09728, EC 1.2.99.-). Catalysed by diapolycopene oxygenase: ABE28_002620, ABE28_013810.
6) 4,4'-Diaponeurosporenic acid <=> Glucosyl-4,4'-diaponeurosporenoate (R07655, EC 2.4.1.-). Catalysed by 4,4'-diaponeurosporenoate glycosyltransferase: ABE28_002640.
7) Glucosyl-4,4'-diaponeurosporenoate <=> Staphyloxanthin (R07656, EC 2.3.1.-). Catalysed by glycosyl-4,4'-diaponeurosporenoate acyltransferase: ABE28_002630.

Reaction sequence 77:
1) Chorismate <=> Prephenate (R01715, EC 5.4.99.5). Catalysed by chorismate mutase: ABE28_014245; chorismate mutase: ABE28_016315; 3-deoxy-7-phosphoheptulonate synthase / chorismate mutase: ABE28_017330, ABE28_019110.
2) Prephenate <=> Phenylpyruvate. Prephenate <=> Phenylpyruvate + H2O + CO2 (R01373, EC 4.2.1.51). Catalysed by prephenate dehydratase: ABE28_016310.
3) Phenylpyruvate <=> L-Phenylalanine. L-Phenylalanine + 2-Oxoglutarate <=> Phenylpyruvate + L-Glutamate (R00694, EC 2.6.1.1, 2.6.1.9). Catalysed by aspartate aminotransferase: ABE28_014110; histidinol-phosphate aminotransferase: ABE28_005400, ABE28_014240.

Reaction sequence 78:
1) Chorismate <=> Prephenate. Reaction R01715 (ABE28_014245, ABE28_016315, ABE28_017330, ABE28_019110), as in step 1 of reaction sequence 77.
2) Prephenate <=> 3-(4-Hydroxyphenyl)pyruvate. Prephenate + NAD+ <=> 3-(4-Hydroxyphenyl)pyruvate + CO2 + NADH + H+ (R01728, EC 1.3.1.12). Catalysed by prephenate dehydrogenase: ABE28_014235.
3) 3-(4-Hydroxyphenyl)pyruvate <=> L-Tyrosine. L-Tyrosine + 2-Oxoglutarate <=> 3-(4-Hydroxyphenyl)pyruvate + L-Glutamate (R00734, EC 2.6.1.1, 2.6.1.9). Catalysed by aspartate aminotransferase: ABE28_014110; histidinol-phosphate aminotransferase: ABE28_005400, ABE28_014240.

Reaction sequence 79 (genes listed for only part of it):
1) Tetrahydrofolate <=> 5,10-Methylenetetrahydrofolate. 5,10-Methylenetetrahydrofolate + Glycine + H2O <=> Tetrahydrofolate + L-Serine (R00945, EC 2.1.2.1). Catalysed by glycine hydroxymethyltransferase: ABE28_022885.
2) 5,10-Methylenetetrahydrofolate <=> 5,10-Methenyltetrahydrofolate. 5,10-Methylenetetrahydrofolate + NADP+ <=> 5,10-Methenyltetrahydrofolate + NADPH (R01220, EC 1.5.1.5). Catalysed by methylenetetrahydrofolate dehydrogenase (NADP+) / methenyltetrahydrofolate cyclohydrolase: ABE28_014945.
3) 5,10-Methenyltetrahydrofolate <=> 10-Formyltetrahydrofolate. 5,10-Methenyltetrahydrofolate + H2O <=> 10-Formyltetrahydrofolate + H+ (R01655, EC 3.5.4.9). Catalysed by methylenetetrahydrofolate dehydrogenase (NADP+) / methenyltetrahydrofolate cyclohydrolase: ABE28_014945.
4) 10-Formyltetrahydrofolate <=> Tetrahydrofolate. Reaction R00943. No gene is listed for this step.

Reaction sequence 80:
1) Propanoyl-CoA <=> (S)-Methylmalonyl-CoA. ATP + Propanoyl-CoA + HCO3- <=> ADP + Orthophosphate + (S)-Methylmalonyl-CoA (R01859, EC 6.4.1.3). Catalysed by propionyl-CoA carboxylase beta subunit: ABE28_014800.
2) (S)-Methylmalonyl-CoA <=> (R)-Methylmalonyl-CoA. (R)-Methylmalonyl-CoA <=> (S)-Methylmalonyl-CoA (R02765, EC 5.1.99.1). Catalysed by methylmalonyl-CoA/ethylmalonyl-CoA epimerase: ABE28_014805.
3) (R)-Methylmalonyl-CoA <=> Succinyl-CoA (R00833, EC 5.4.99.2). Catalysed by methylmalonyl-CoA mutase: ABE28_014845, ABE28_014850.

Reaction sequence 81 (genes listed for only part of it):
1) Pyruvate <=> (R)-2-Methylmalate. Reaction R07399. No gene is listed for this step.
2) (R)-2-Methylmalate <=> 2-Methylmaleate. (R)-2-Methylmalate <=> 2-Methylmaleate + H2O (R03896, EC 4.2.1.35). Catalysed by 3-isopropylmalate/(R)-2-methylmalate dehydratase large subunit: ABE28_016520; 3-isopropylmalate/(R)-2-methylmalate dehydratase small subunit: ABE28_016515.
3) 2-Methylmaleate <=> D-erythro-3-Methylmalate. 2-Methylmaleate + H2O <=> D-erythro-3-Methylmalate (R03898, EC 4.2.1.35). Catalysed by 3-isopropylmalate/(R)-2-methylmalate dehydratase large subunit: ABE28_016520; 3-isopropylmalate/(R)-2-methylmalate dehydratase small subunit: ABE28_016515.
4) D-erythro-3-Methylmalate <=> 2-Oxobutanoate. 2-Oxobutanoate + CO2 + NADH + H+ <=> D-erythro-3-Methylmalate + NAD+ (R00994, EC 1.1.1.85). Catalysed by 3-isopropylmalate dehydrogenase: ABE28_016525.

Reaction sequence 82 (genes listed for only part of it):
1) Betaine <=> N,N-Dimethylglycine. Reaction R13016. No gene is listed for this step.
2) N,N-Dimethylglycine <=> Sarcosine. Reaction R01564 or R01565 or R13028. No gene is listed for this step.
3) Sarcosine <=> Glycine. Sarcosine + H2O + Oxygen <=> Glycine + Formaldehyde + Hydrogen peroxide (R00610, EC 1.5.3.1). Catalysed by sarcosine oxidase: ABE28_010550.
4) Glycine <=> L-Serine. Reaction R00945 (ABE28_022885), as in step 1 of reaction sequence 79.
5) L-Serine <=> Pyruvate. L-Serine <=> Pyruvate + Ammonia (R00220, EC 4.3.1.17, 4.3.1.19). Catalysed by L-serine dehydratase: ABE28_007760, ABE28_007765, ABE28_020090, ABE28_020095; threonine dehydratase: ABE28_013360.

Reaction sequence 83 (genes listed for only part of it):
1) GMP <=> Guanosine. GMP + H2O <=> Guanosine + Orthophosphate (R01227, EC 3.1.3.5). Catalysed by 5'-nucleotidase: ABE28_021705; 2',3'-cyclic-nucleotide 2'-phosphodiesterase / 3'-nucleotidase / 5'-nucleotidase: ABE28_021220.
2) Guanosine <=> Guanine. Guanosine + Orthophosphate <=> Guanine + alpha-D-Ribose 1-phosphate (R02147, EC 2.4.2.1). Catalysed by purine-nucleoside phosphorylase: ABE28_014625; purine-nucleoside phosphorylase: ABE28_013185; purine-nucleoside/S-methyl-5'-thioadenosine phosphorylase / adenosine deaminase: ABE28_007560.
3) Guanine <=> Xanthine. Guanine + H2O <=> Xanthine + Ammonia (R01676, EC 3.5.4.3). Catalysed by guanine deaminase: ABE28_003790, ABE28_012250.
4) Xanthine <=> Urate. Reaction R02103 or R02107. No gene is listed for this step.

Further reactions:
- 3-Hydroxypropionyl-CoA <=> Propenoyl-CoA. 3-Hydroxypropionyl-CoA <=> Propenoyl-CoA + H2O (R03045, EC 4.2.1.17). Catalysed by enoyl-CoA hydratase: ABE28_005120.
- Propenoyl-CoA <=> Propanoyl-CoA. Propanoyl-CoA + NADP+ <=> Propenoyl-CoA + NADPH + H+ (R00919, EC 1.3.1.-). Catalysed by acrylyl-CoA reductase (NADPH): ABE28_021120.
- Presqualene diphosphate <=> Squalene. Presqualene diphosphate + NADPH + H+ <=> Diphosphate + Squalene + NADP+ (R02872, EC 2.5.1.21). Catalysed by farnesyl-diphosphate farnesyltransferase: ABE28_014765.
- Catechol <=> 2-Hydroxymuconate semialdehyde. Catechol + Oxygen <=> 2-Hydroxymuconate semialdehyde (R00816, EC 1.13.11.2). Catalysed by catechol 2,3-dioxygenase: ABE28_018010.
- 2-Hydroxymuconate <=> gamma-Oxalocrotonate (R03966, EC 5.3.2.6). Catalysed by 4-oxalocrotonate tautomerase: ABE28_023075.
- 4-Methylcatechol <=> 2-Hydroxy-5-methyl-cis,cis-muconic semialdehyde. 4-Methylcatechol + Oxygen <=> 2-Hydroxy-5-methyl-cis,cis-muconic semialdehyde (R05295, EC 1.13.11.2). Catalysed by catechol 2,3-dioxygenase: ABE28_018010.
- 2-Hydroxy-5-methyl-cis,cis-muconate <=> 2-Oxo-5-methyl-cis-muconate (R05389, EC 5.3.2.6). Catalysed by 4-oxalocrotonate tautomerase: ABE28_023075.
- 3-Oxo-OPC8-CoA <=> OPC6-CoA. OPC6-CoA + Acetyl-CoA <=> CoA + 3-Oxo-OPC8-CoA (R07891, EC 2.3.1.16). Catalysed by acetyl-CoA acyltransferase: ABE28_003575, ABE28_021810.
- 3-Oxo-OPC6-CoA <=> OPC4-CoA. OPC4-CoA + Acetyl-CoA <=> CoA + 3-Oxo-OPC6-CoA (R07895, EC 2.3.1.16). Catalysed by acetyl-CoA acyltransferase: ABE28_003575, ABE28_021810.
- 3-Oxo-OPC4-CoA <=> (+)-7-Isojasmonic acid CoA. (+)-7-Isojasmonic acid CoA + Acetyl-CoA <=> CoA + 3-Oxo-OPC4-CoA (R07899, EC 2.3.1.16). Catalysed by acetyl-CoA acyltransferase: ABE28_003575, ABE28_021810.
- Pyruvate <=> Oxaloacetate. ATP + Pyruvate + HCO3- <=> ADP + Orthophosphate + Oxaloacetate (R00344, EC 6.4.1.1). Catalysed by pyruvate carboxylase: ABE28_007295.
- (2S)-Ethylmalonyl-CoA <=> (2R)-Ethylmalonyl-CoA (R09979, EC 5.1.99.1). Catalysed by methylmalonyl-CoA/ethylmalonyl-CoA epimerase: ABE28_014805.
- 2-Oxoglutarate <=> L-Glutamate. L-Glutamate + NADP+ + H2O <=> 2-Oxoglutarate + Ammonia + NADPH + H+ (R00248, EC 1.4.1.13, 1.4.1.4). Catalysed by glutamate dehydrogenase (NADP+): ABE28_023525; glutamate synthase (NADPH) large chain: ABE28_003700, ABE28_020575; glutamate synthase (NADPH) small chain: ABE28_020570.
- D-Erythrose 4-phosphate + Glycerone phosphate <=> Sedoheptulose 1,7-bisphosphate. Sedoheptulose 1,7-bisphosphate <=> Glycerone phosphate + D-Erythrose 4-phosphate (R01829, EC 4.1.2.13). Catalysed by fructose-bisphosphate aldolase, class II: ABE28_004980, ABE28_022970.
- 5-Oxopentanoate <=> Glutarate. 5-Oxopentanoate + NAD+ + H2O <=> Glutarate + NADH + H+ (R02401, EC 1.2.1.20). Catalysed by succinate-semialdehyde dehydrogenase / glutarate-semialdehyde dehydrogenase: gabD (ABE28_002445).
- (S)-2-Hydroxyglutarate <=> 2-Oxoglutarate. (S)-2-Hydroxyglutarate + Quinone <=> 2-Oxoglutarate + Hydroquinone (R12217, EC 1.1.5.13). Catalysed by (S)-2-hydroxyglutarate dehydrogenase: ABE28_011805.
- L-2-Aminoadipate <=> 2-Oxoadipate. L-2-Aminoadipate + 2-Oxoglutarate <=> 2-Oxoadipate + L-Glutamate (R01939, EC 2.6.1.39). Catalysed by 2-aminoadipate transaminase: ABE28_020975.
- Hydroxypyruvate <=> D-Glycerate. D-Glycerate + NAD+ <=> Hydroxypyruvate + NADH + H+ (R01388, EC 1.1.1.26). Catalysed by glyoxylate reductase: ABE28_006400.
- D-Glycerate <=> 2-Phospho-D-glycerate. D-Glycerate + ATP <=> 2-Phospho-D-glycerate + ADP (R08572, EC 2.7.1.165). Catalysed by glycerate 2-kinase: ABE28_006475.
- 2-Phosphoglycolate <=> Glycolate. 2-Phosphoglycolate + H2O <=> Glycolate + Orthophosphate (R01334, EC 3.1.3.18). Catalysed by phosphoglycolate phosphatase: ABE28_002495.
- Glycolate + Oxygen <=> Glyoxylate + Hydrogen peroxide (R00475, EC 1.1.3.15). Catalysed by glycolate dehydrogenase FAD-linked subunit: ABE28_011670, ABE28_016795; glycolate dehydrogenase iron-sulfur subunit: ABE28_011665, ABE28_016790.
- Glyoxylate + L-Glutamate <=> 2-Oxoglutarate + Glycine. Glycine + 2-Oxoglutarate <=> Glyoxylate + L-Glutamate (R00372, EC 2.6.1.-). Catalysed by 2-aminoadipate transaminase: ABE28_020975.
- Glyoxylate <=> Glycine. L-Alanine + Glyoxylate <=> Pyruvate + Glycine (R00369, EC 2.6.1.-). Catalysed by 2-aminoadipate transaminase: ABE28_020975.
- Uridine <=> alpha-D-Ribose 1-phosphate. Uridine + Orthophosphate <=> Uracil + alpha-D-Ribose 1-phosphate (R01876, EC 2.4.2.2). Catalysed by pyrimidine-nucleoside phosphorylase: deoA (ABE28_014620).
- 2-Methoxy-6-all-trans-polyprenyl-1,4-benzoquinol <=> 5-Methoxy-2-methyl-3-(all-trans-polyprenyl)benzene-1,4-diol. S-Adenosyl-L-methionine + 2-Methoxy-6-all-trans-polyprenyl-1,4-benzoquinol <=> S-Adenosyl-L-homocysteine + 5-Methoxy-2-methyl-3-(all-trans-polyprenyl)benzene-1,4-diol (R09737, EC 2.1.1.201). Catalysed by demethylmenaquinone methyltransferase / 2-methoxy-6-polyprenyl-1,4-benzoquinol methylase: ABE28_014275.
- UDP-glucose <=> UDP-glucuronate. UDP-glucose + H2O + 2 NAD+ <=> UDP-glucuronate + 2 NADH + 2 H+ (R00286, EC 1.1.1.22). Catalysed by UDPglucose 6-dehydrogenase: ABE28_016035.
- beta-D-Glucuronoside <=> D-Glucuronate. H2O + beta-D-Glucuronoside <=> D-Glucuronate + Alcohol (R01478, EC 3.2.1.31). Catalysed by beta-glucuronidase: ABE28_003915.
- D-Xylulose <=> D-Xylulose 5-phosphate. ATP + D-Xylulose <=> ADP + D-Xylulose 5-phosphate (R01639, EC 2.7.1.17). Catalysed by xylulokinase: ABE28_011115.

Name of this pathway: Metabolic pathways - Peribacillus muralis
KEGG pathway bmur01100
